Cardiolipin Biosynthesis CL(18:1(11Z)/20:1(11Z)/20:4(5Z,8Z,11Z,14Z)/22:1(13Z)) (SMP0099688, PW100711)

Organism: Drosophila melanogaster
Category: Metabolite Pathway / Metabolic

Summary
Cardiolipin (CL) is an important component of the inner mitochondrial membrane where it constitutes about 20% of the total lipid composition. It is essential for the optimal function of numerous enzymes that are involved in mitochondrial energy metabolism (Wikipedia). Cardiolipin biosynthesis occurs mainly in the mitochondria, but there also exists an alternative synthesis route for CDP-diacylglycerol that takes place in the endoplasmic reticulum. This second route may supplement this pathway. All membrane-localized enzymes are coloured dark green in the image. First, dihydroxyacetone phosphate (or glycerone phosphate) from glycolysis is used by the cytosolic enzyme glycerol-3-phosphate dehydrogenase [NAD(+)] to synthesize sn-glycerol 3-phosphate. Second, the mitochondrial outer membrane enzyme glycerol-3-phosphate acyltransferase esterifies an acyl-group to the sn-1 position of sn-glycerol 3-phosphate to form 1-acyl-sn-glycerol 3-phosphate (lysophosphatidic acid or LPA). Third, the enzyme 1-acyl-sn-glycerol-3-phosphate acyltransferase converts LPA into phosphatidic acid (PA or 1,2-diacyl-sn-glycerol 3-phosphate) by esterifying an acyl-group to the sn-2 position of the glycerol backbone. PA is then transferred to the inner mitochondrial membrane to continue cardiolipin synthesis. Fourth, magnesium-dependent phosphatidate cytidylyltransferase catalyzes the conversion of PA into CDP-diacylglycerol. Fifth, CDP-diacylglycerol--glycerol-3-phosphate 3-phosphatidyltransferase synthesizes phosphatidylglycerophosphate (PGP). Sixth, phosphatidylglycerophosphatase and protein-tyrosine phosphatase dephosphorylates PGP to form phosphatidylglycerol (PG). Last, cardiolipin synthase catalyzes the synthesis of cardiolipin by transferring a phosphatidyl group from a second CDP-diacylglycerol to PG. It requires a divalent metal cation cofactor.

Proteins
Phosphatidate cytidylyltransferase (CdsA-RA, B6IDT4); BcDNA.GH07066 (mino, Q9Y137); 1-acyl-sn-glycerol-3-phosphate acyltransferase (Agpat1, Q9VYJ4); Glycerol-3-phosphate dehydrogenase [NAD(+)], cytoplasmic (Gpdh, Q9VML0); CDP-diacylglycerol--glycerol-3-phosphate 3-phosphatidyltransferase (PL D, Q9VE36); Phosphatidylglycerophosphatase and protein-tyrosine phosphatase 1 (PTPMT1, Q9VCI6); Probable cardiolipin synthase (CMP-forming) (CLS, Q9VBN4)

Metabolites
CDP-DG(18:1(11Z)/20:1(11Z)); CDP-DG(20:4(5Z,8Z,11Z,14Z)/22:1(13Z)); CL(18:1(11Z)/20:1(11Z)/20:4(5Z,8Z,11Z,14Z)/22:1(13Z)); Coenzyme A; Cytidine monophosphate; Cytidine triphosphate; Dihydroxyacetone phosphate; Glycerol 3-phosphate; Gondoyl-CoA; Hydrogen Ion; LPA(18:1(11Z)/0:0); NAD; NADH; PA(18:1(11Z)/20:1(11Z)); PG(18:1(11Z)/20:1(11Z)); PGP(18:1(11Z)/20:1(11Z)); Phosphate; Pyrophosphate; Water; cis-Vaccenoyl-CoA

Reactions and transport
1. NADH + Dihydroxyacetone phosphate + Hydrogen Ion => NAD + Glycerol 3-phosphate; enzyme: Glycerol-3-phosphate dehydrogenase [NAD(+)], cytoplasmic (Gpdh)
2. Glycerol 3-phosphate + cis-Vaccenoyl-CoA => Coenzyme A + LPA(18:1(11Z)/0:0); enzyme: BcDNA.GH07066 (mino)
3. Gondoyl-CoA + LPA(18:1(11Z)/0:0) => Coenzyme A + PA(18:1(11Z)/20:1(11Z)); enzyme: 1-acyl-sn-glycerol-3-phosphate acyltransferase (Agpat1)
4. Transport: PA(18:1(11Z)/20:1(11Z)) [Mitochondrial Outer Membrane] => PA(18:1(11Z)/20:1(11Z)) [Mitochondrial Inner Membrane]
5. Cytidine triphosphate + PA(18:1(11Z)/20:1(11Z)) => Pyrophosphate + CDP-DG(18:1(11Z)/20:1(11Z)); enzyme: Phosphatidate cytidylyltransferase (CdsA-RA); EC 2.7.7.41
6. CDP-DG(18:1(11Z)/20:1(11Z)) + Glycerol 3-phosphate => Cytidine monophosphate + PGP(18:1(11Z)/20:1(11Z)); enzyme: CDP-diacylglycerol--glycerol-3-phosphate 3-phosphatidyltransferase (PL D); EC 2.7.8.5
7. Water + PGP(18:1(11Z)/20:1(11Z)) => PG(18:1(11Z)/20:1(11Z)) + Phosphate; enzyme: Phosphatidylglycerophosphatase and protein-tyrosine phosphatase 1 (PTPMT1)
8. PG(18:1(11Z)/20:1(11Z)) + CDP-DG(20:4(5Z,8Z,11Z,14Z)/22:1(13Z)) => Cytidine monophosphate + CL(18:1(11Z)/20:1(11Z)/20:4(5Z,8Z,11Z,14Z)/22:1(13Z)); enzyme: Probable cardiolipin synthase (CMP-forming) (CLS)

Linked pathways
Glycolysis via Dihydroxyacetone phosphate

References
PMID 21676256, PMID 22409430, PMID 21985965, PMID 10731132, PMID 12537568, PMID 12537572